Cardiolipin Biosynthesis CL(a-13:0/i-24:0/a-15:0/a-25:0)[rac] (SMP0536318)

Organism: Mus musculus
Category: Metabolite Pathway / Metabolic

Summary
Cardiolipin (CL) is an important component of the inner mitochondrial membrane where it constitutes about 20% of the total lipid composition. It is essential for the optimal function of numerous enzymes that are involved in mitochondrial energy metabolism (Wikipedia). Cardiolipin biosynthesis occurs mainly in the mitochondria, but there also exists an alternative synthesis route for CDP-diacylglycerol that takes place in the endoplasmic reticulum. This second route may supplement this pathway. All membrane-localized enzymes are coloured dark green in the image. First, dihydroxyacetone phosphate (or glycerone phosphate) from glycolysis is used by the cytosolic enzyme glycerol-3-phosphate dehydrogenase [NAD(+)] to synthesize sn-glycerol 3-phosphate. Second, the mitochondrial outer membrane enzyme glycerol-3-phosphate acyltransferase esterifies an acyl-group to the sn-1 position of sn-glycerol 3-phosphate to form 1-acyl-sn-glycerol 3-phosphate (lysophosphatidic acid or LPA). Third, the enzyme 1-acyl-sn-glycerol-3-phosphate acyltransferase converts LPA into phosphatidic acid (PA or 1,2-diacyl-sn-glycerol 3-phosphate) by esterifying an acyl-group to the sn-2 position of the glycerol backbone. PA is then transferred to the inner mitochondrial membrane to continue cardiolipin synthesis. Fourth, magnesium-dependent phosphatidate cytidylyltransferase catalyzes the conversion of PA into CDP-diacylglycerol. Fifth, CDP-diacylglycerol--glycerol-3-phosphate 3-phosphatidyltransferase synthesizes phosphatidylglycerophosphate (PGP). Sixth, phosphatidylglycerophosphatase and protein-tyrosine phosphatase dephosphorylates PGP to form phosphatidylglycerol (PG). Last, cardiolipin synthase catalyzes the synthesis of cardiolipin by transferring a phosphatidyl group from a second CDP-diacylglycerol to PG. It requires a divalent metal cation cofactor.

Reactions among these elements
1. Dihydroxyacetone phosphate + NADH => Glycerol 3-phosphate + NAD; catalyst: Glycerol-3-phosphate dehydrogenase [NAD(+)], cytoplasmic (Gpd1)
2. Anteisotridecanoyl-CoA + Glycerol 3-phosphate => Coenzyme A + LysoPA(a-13:0/0:0); catalyst: Glycerol-3-phosphate acyltransferase
3. LysoPA(a-13:0/0:0) + Isotetracosanoyl-CoA => PA(a-13:0/i-24:0) + Coenzyme A; catalyst: 1-Acyl-sn-glycerol-3-phosphate acyltransferase epsilon
4. Cytidine triphosphate + PA(a-13:0/i-24:0) => Pyrophosphate + CDP-DG(a-13:0/i-24:0); catalyst: Phosphatidate cytidylyltransferase 2
5. CDP-DG(a-13:0/i-24:0) + Glycerol 3-phosphate => PGP(a-13:0/i-24:0) + Cytidine monophosphate; catalyst: CDP-diacylglycerol--glycerol-3-phosphate 3-phosphatidyltransferase, mitochondrial

Proteins
Glycerol-3-phosphate dehydrogenase [NAD(+)], cytoplasmic (Gpd1, P13707); Glycerol-3-phosphate dehydrogenase [NAD(+)], cytoplasmic (Gpd1, Q5DTS5); 1-Acyl-sn-glycerol-3-phosphate acyltransferase epsilon (Agpat5, Q9D1E8); 1-acyl-sn-glycerol-3-phosphate acyltransferase epsilon (Agpat5, Q8CGN6); Phosphatidate cytidylyltransferase 2 (Cds2, Q99L43); Phosphatidate cytidylyltransferase 2 (Cds2, Q6NSU1); CDP-diacylglycerol--glycerol-3-phosphate 3-phosphatidyltransferase, mitochondrial (Pgs1, Q8BHF7); CDP-diacylglycerol--glycerol-3-phosphate 3-phosphatidyltransferase, mitochondrial (Pgs1, Q8R4R7); Phosphatidylglycerophosphatase and protein-tyrosine phosphatase 1 (Ptpmt1, Q66GT5); Phosphatidylglycerophosphatase and protein-tyrosine phosphatase 1 (Ptpmt1, Q9D622); Glycerol-3-phosphate acyltransferase; Cardiolipin synthase

Genes in the diagram
Gpam, Crls1

Metabolites
Anteisotridecanoyl-CoA; CDP-DG(a-13:0/i-24:0); CDP-DG(a-15:0/a-25:0); Coenzyme A; Cytidine monophosphate; Cytidine triphosphate; Dihydroxyacetone phosphate; Glycerol 3-phosphate; Hydrogen Ion; Isotetracosanoyl-CoA; LysoPA(a-13:0/0:0); NAD; NADH; PA(a-13:0/i-24:0); PG(16:0/16:0); PGP(a-13:0/i-24:0); Phosphate; Pyrophosphate; Water

References
PMID 3027100, PMID 3755721, PMID 3015943, PMID 1721057, PMID 16682971, PMID 16141072